Nucleotide metabolism - Humibacter ginsenosidimutans
KEGG pathway huw01232
Organism: Humibacter ginsenosidimutans (Prokaryotes > Bacteria > Actinomycetota > Humibacter)
Genes are placed on KEGG's reference pathway by orthology. The organism may not use every step.
Only part of this genome's gene assignments is listed here.
Class: Pathway map

## Deoxyribonucleotide biosynthesis, ADP/GDP/CDP/UDP => dATP/dGTP/dCTP/dUTP (module M00053, complete in this genome)
(1) ADP => dADP. dADP + Thioredoxin disulfide + H2O <=> Thioredoxin + ADP (R02017, EC 1.17.4.1). Catalysed by ribonucleoside-diphosphate reductase alpha chain: FPZ11_07265; ribonucleoside-diphosphate reductase beta chain: FPZ11_07255.
(2) dADP <=> dATP. ATP + dADP <=> ADP + dATP (R01137, EC 2.7.4.6). Catalysed by nucleoside-diphosphate kinase: FPZ11_03680.
(3) New starting compound: GDP => dGDP. dGDP + Thioredoxin disulfide + H2O <=> GDP + Thioredoxin (R02019, EC 1.17.4.1). Catalysed by ribonucleoside-diphosphate reductase alpha chain: FPZ11_07265; ribonucleoside-diphosphate reductase beta chain: FPZ11_07255.
(4) dGDP <=> dGTP. ATP + dGDP <=> ADP + dGTP (R01857, EC 2.7.4.6). Catalysed by nucleoside-diphosphate kinase: FPZ11_03680.
(5) New starting compound: CDP => dCDP. dCDP + Thioredoxin disulfide + H2O <=> Thioredoxin + CDP (R02024, EC 1.17.4.1). Catalysed by ribonucleoside-diphosphate reductase alpha chain: FPZ11_07265; ribonucleoside-diphosphate reductase beta chain: FPZ11_07255.
(6) dCDP <=> dCTP. ATP + dCDP <=> ADP + dCTP (R02326, EC 2.7.4.6). Catalysed by nucleoside-diphosphate kinase: FPZ11_03680.
(7) New starting compound: UDP <=> dUDP. dUDP + Thioredoxin disulfide + H2O <=> Thioredoxin + UDP (R02018, EC 1.17.4.1). Catalysed by ribonucleoside-diphosphate reductase alpha chain: FPZ11_07265; ribonucleoside-diphosphate reductase beta chain: FPZ11_07255.
(8) dUDP <=> dUTP. ATP + dUDP <=> ADP + dUTP (R02331, EC 2.7.4.6). Catalysed by nucleoside-diphosphate kinase: FPZ11_03680.

## Pyrimidine deoxyribonucleotide biosynthesis, UDP => dTTP (module M00938, complete in this genome)
(1) UDP <=> dUDP. Reaction R02018 (FPZ11_07265, FPZ11_07255), as in step 7 of module M00053.
(2) dUDP <=> dUTP. Reaction R02331 (FPZ11_03680), as in step 8 of module M00053.
(3) dUTP => dUMP. dUTP + H2O <=> dUMP + Diphosphate (R02100, EC 3.6.1.23). Catalysed by dUTP diphosphatase: FPZ11_02935.
(4) dUMP => dTMP. dUMP + 5,10-Methylenetetrahydrofolate <=> Dihydrofolate + dTMP (R02101, EC 2.1.1.45). Catalysed by thymidylate synthase: FPZ11_03105. Alternatively: 5,10-Methylenetetrahydrofolate + dUMP + NADPH + H+ <=> Tetrahydrofolate + dTMP + NADP+ (R06613, EC 2.1.1.148). Catalysed by thymidylate synthase (FAD): FPZ11_15700.
(5) dTMP => dTDP. ATP + dTMP <=> ADP + dTDP (R02094, EC 2.7.4.9). Catalysed by dTMP kinase: FPZ11_17800.
(6) dTDP <=> dTTP. ATP + dTDP <=> ADP + dTTP (R02093, EC 2.7.4.6). Catalysed by nucleoside-diphosphate kinase: FPZ11_03680.

## Guanine ribonucleotide biosynthesis, IMP => GDP,GTP (module M00050, complete in this genome)
(1) IMP => Xanthosine 5'-phosphate. IMP + NAD+ + H2O <=> Xanthosine 5'-phosphate + NADH + H+ (R01130, EC 1.1.1.205). Catalysed by IMP dehydrogenase: FPZ11_09110, guaB (FPZ11_09275).
(2) Xanthosine 5'-phosphate => GMP. ATP + Xanthosine 5'-phosphate + Ammonia <=> AMP + Diphosphate + GMP (R01230, EC 6.3.5.2). Catalysed by GMP synthase (glutamine-hydrolysing): guaA (FPZ11_09075). Alternatively: ATP + Xanthosine 5'-phosphate + L-Glutamine + H2O <=> AMP + Diphosphate + GMP + L-Glutamate (R01231, EC 6.3.5.2). Catalysed by GMP synthase (glutamine-hydrolysing): guaA.
(3) GMP <=> GDP. ATP + GMP <=> ADP + GDP (R00332, EC 2.7.4.8). Catalysed by guanylate kinase: FPZ11_02615.
(4) GDP <=> GTP. ATP + GDP <=> ADP + GTP (R00330, EC 2.7.4.6). Catalysed by nucleoside-diphosphate kinase: FPZ11_03680.

## Pyrimidine ribonucleotide biosynthesis, UMP => UDP/UTP,CDP/CTP (module M00052, complete in this genome)
(1) UMP <=> UDP. ATP + UMP <=> ADP + UDP (R00158, EC 2.7.4.22). Catalysed by uridylate kinase: FPZ11_04175.
(2) UDP <=> UTP. ATP + UDP <=> ADP + UTP (R00156, EC 2.7.4.6). Catalysed by nucleoside-diphosphate kinase: FPZ11_03680.
(3) UTP => CTP. ATP + UTP + Ammonia <=> ADP + Orthophosphate + CTP (R00571, EC 6.3.4.2). Catalysed by CTP synthase: FPZ11_00940. Alternatively: ATP + UTP + L-Glutamine + H2O <=> ADP + Orthophosphate + CTP + L-Glutamate (R00573, EC 6.3.4.2). Catalysed by CTP synthase: FPZ11_00940.
(4) CTP <=> CDP. ATP + CDP <=> ADP + CTP (R00570, EC 2.7.4.6). Catalysed by nucleoside-diphosphate kinase: FPZ11_03680.

## Adenine ribonucleotide biosynthesis, IMP => ADP,ATP (module M00049, complete in this genome)
(1) IMP => N6-(1,2-Dicarboxyethyl)-AMP. GTP + IMP + L-Aspartate <=> GDP + Orthophosphate + N6-(1,2-Dicarboxyethyl)-AMP (R01135, EC 6.3.4.4). Catalysed by adenylosuccinate synthase: FPZ11_11260.
(2) N6-(1,2-Dicarboxyethyl)-AMP => AMP. N6-(1,2-Dicarboxyethyl)-AMP <=> Fumarate + AMP (R01083, EC 4.3.2.2). Catalysed by adenylosuccinate lyase: purB (FPZ11_12240).
(3) AMP <=> ADP. ATP + AMP <=> 2 ADP (R00127, EC 2.7.4.3). Catalysed by adenylate kinase: FPZ11_09440.
(4) ADP <=> ATP. ATP + NDP <=> ADP + Nucleoside triphosphate (R00331, EC 2.7.4.6). Catalysed by nucleoside-diphosphate kinase: FPZ11_03680.

## Adenine ribonucleotide degradation, AMP => Urate (module M00958, partly present)
(1) AMP => IMP. Reaction R00181.
(2) IMP => Inosine. IMP + H2O <=> Inosine + Orthophosphate (R01126, EC 3.1.3.5). Catalysed by 5'-nucleotidase: FPZ11_11320.
(3) From the substrate of step 1: AMP => Adenosine. AMP + H2O <=> Adenosine + Orthophosphate (R00183, EC 3.1.3.5). Catalysed by 5'-nucleotidase: FPZ11_11320.
(4) Adenosine => Inosine. Adenosine + H2O <=> Inosine + Ammonia (R01560, EC 3.5.4.4). Catalysed by adenosine deaminase: FPZ11_18035.
(5) Inosine <=> Hypoxanthine. Inosine + Orthophosphate <=> Hypoxanthine + alpha-D-Ribose 1-phosphate (R01863, EC 2.4.2.1). Catalysed by purine-nucleoside phosphorylase: FPZ11_18055; purine-nucleoside phosphorylase: FPZ11_13045.
(6) Hypoxanthine => Xanthine. Reaction R01768 or R01769.
(7) Xanthine => Urate. Reaction R02103 or R02107.

## Guanine ribonucleotide degradation, GMP => Urate (module M00959, partly present)
(1) GMP => Guanosine. GMP + H2O <=> Guanosine + Orthophosphate (R01227, EC 3.1.3.5). Catalysed by 5'-nucleotidase: FPZ11_11320.
(2) Guanosine <=> Guanine. Guanosine + Orthophosphate <=> Guanine + alpha-D-Ribose 1-phosphate (R02147, EC 2.4.2.1). Catalysed by purine-nucleoside phosphorylase: FPZ11_18055; purine-nucleoside phosphorylase: FPZ11_13045.
(3) Guanine => Xanthine. Reaction R01676.
(4) Xanthine => Urate. Reaction R02103 or R02107.

## Further reactions
Adenine <=> AMP. AMP + Diphosphate <=> Adenine + 5-Phospho-alpha-D-ribose 1-diphosphate (R00190, EC 2.4.2.7). Catalysed by adenine phosphoribosyltransferase: FPZ11_00480.
Hypoxanthine => IMP. IMP + Diphosphate <=> Hypoxanthine + 5-Phospho-alpha-D-ribose 1-diphosphate (R01132, EC 2.4.2.8). Catalysed by hypoxanthine phosphoribosyltransferase: hpt (FPZ11_10500).
GMP => IMP. IMP + Ammonia + NADP+ <=> GMP + NADPH + H+ (R01134, EC 1.7.1.7). Catalysed by GMP reductase: FPZ11_18575.
dGTP => Deoxyguanosine. dGTP + H2O <=> Deoxyguanosine + Triphosphate (R01856, EC 3.1.5.1). Catalysed by dGTPase: FPZ11_03340.
dGMP => Deoxyguanosine. dGMP + H2O <=> Deoxyguanosine + Orthophosphate (R01968, EC 3.1.3.5). Catalysed by 5'-nucleotidase: FPZ11_11320.
Deoxyguanosine <=> Guanine. Deoxyguanosine + Orthophosphate <=> Guanine + 2-Deoxy-D-ribose 1-phosphate (R01969, EC 2.4.2.1). Catalysed by purine-nucleoside phosphorylase: FPZ11_18055; purine-nucleoside phosphorylase: FPZ11_13045.
Guanine => GMP. GMP + Diphosphate <=> Guanine + 5-Phospho-alpha-D-ribose 1-diphosphate (R01229, EC 2.4.2.8). Catalysed by hypoxanthine phosphoribosyltransferase: hpt.
dGMP <=> dGDP. ATP + dGMP <=> ADP + dGDP (R02090, EC 2.7.4.8). Catalysed by guanylate kinase: FPZ11_02615.
Uracil => UMP. UMP + Diphosphate <=> Uracil + 5-Phospho-alpha-D-ribose 1-diphosphate (R00966, EC 2.4.2.9). Catalysed by uracil phosphoribosyltransferase: FPZ11_15930; pyrimidine operon attenuation protein / uracil phosphoribosyltransferase: pyrR (FPZ11_02650).
UMP => Uridine. UMP + H2O <=> Uridine + Orthophosphate (R00963, EC 3.1.3.5). Catalysed by 5'-nucleotidase: FPZ11_11320.
CMP => Cytidine. CMP + H2O <=> Cytidine + Orthophosphate (R00511, EC 3.1.3.5). Catalysed by 5'-nucleotidase: FPZ11_11320.
CMP <=> CDP. ATP + CMP <=> ADP + CDP (R00512, EC 2.7.4.25). Catalysed by CMP/dCMP kinase: cmk (FPZ11_00985).
Cytidine => Uridine. Cytidine + H2O <=> Uridine + Ammonia (R01878, EC 3.5.4.5). Catalysed by cytidine deaminase: FPZ11_18020.
dUMP => dUDP. ATP + dUMP <=> ADP + dUDP (R02098, EC 2.7.4.9). Catalysed by dTMP kinase: FPZ11_17800.
dUMP => Deoxyuridine. dUMP + H2O <=> Deoxyuridine + Orthophosphate (R02102, EC 3.1.3.5). Catalysed by 5'-nucleotidase: FPZ11_11320.
Deoxyuridine => dUMP. ATP + Deoxyuridine <=> ADP + dUMP (R02099, EC 2.7.1.21). Catalysed by thymidine kinase: FPZ11_17665.
dCMP => Deoxycytidine. dCMP + H2O <=> Deoxycytidine + Orthophosphate (R01664, EC 3.1.3.5). Catalysed by 5'-nucleotidase: FPZ11_11320.
dCMP <=> dCDP. ATP + dCMP <=> ADP + dCDP (R01665, EC 2.7.4.25). Catalysed by CMP/dCMP kinase: cmk.
Deoxycytidine => Deoxyuridine. Deoxycytidine + H2O <=> Deoxyuridine + Ammonia (R02485, EC 3.5.4.5). Catalysed by cytidine deaminase: FPZ11_18020.
dCTP => dUTP. dCTP + H2O <=> dUTP + Ammonia (R02325, EC 3.5.4.13). Catalysed by dCTP deaminase: FPZ11_12070.
dTMP => Thymidine. dTMP + H2O <=> Thymidine + Orthophosphate (R01569, EC 3.1.3.5). Catalysed by 5'-nucleotidase: FPZ11_11320.
Thymidine => dTMP. ATP + Thymidine <=> ADP + dTMP (R01567, EC 2.7.1.21). Catalysed by thymidine kinase: FPZ11_17665.
dTTP => dTMP. dTTP + H2O <=> dTMP + Diphosphate (R11323, EC 3.6.1.-). Catalysed by nucleoside triphosphate pyrophosphatase: maf (FPZ11_18075).
Adenosine <=> Adenine. Adenosine + Orthophosphate <=> Adenine + alpha-D-Ribose 1-phosphate (R01561, EC 2.4.2.1). Catalysed by purine-nucleoside phosphorylase: FPZ11_18055; purine-nucleoside phosphorylase: FPZ11_13045.
Xanthine => Xanthosine 5'-phosphate. Xanthosine 5'-phosphate + Diphosphate <=> Xanthine + 5-Phospho-alpha-D-ribose 1-diphosphate (R02142, EC 2.4.2.8). Catalysed by hypoxanthine phosphoribosyltransferase: hpt.
Xanthosine 5'-phosphate => Xanthosine. Xanthosine 5'-phosphate + H2O <=> Xanthosine + Orthophosphate (R02719, EC 3.1.3.5). Catalysed by 5'-nucleotidase: FPZ11_11320.
Xanthosine <=> Xanthine. Xanthosine + Orthophosphate <=> Xanthine + alpha-D-Ribose 1-phosphate (R02297, EC 2.4.2.1). Catalysed by purine-nucleoside phosphorylase: FPZ11_18055; purine-nucleoside phosphorylase: FPZ11_13045.
UTP => UMP. UTP + H2O <=> UMP + Diphosphate (R00662, EC 3.6.1.-). Catalysed by nucleoside triphosphate pyrophosphatase: maf.
CTP => CMP. CTP + H2O <=> CMP + Diphosphate (R00515, EC 3.6.1.-). Catalysed by nucleoside triphosphate pyrophosphatase: maf.
XTP => Xanthosine 5'-phosphate. XTP + H2O <=> Xanthosine 5'-phosphate + Diphosphate (R02720, EC 3.6.1.66). Catalysed by XTP/dITP diphosphohydrolase: rdgB (FPZ11_05500).
dIDP <=> dITP. ATP + dIDP <=> ADP + dITP (R03530, EC 2.7.4.6). Catalysed by nucleoside-diphosphate kinase: FPZ11_03680.
dITP => 2'-Deoxyinosine 5'-phosphate. dITP + H2O <=> 2'-Deoxyinosine 5'-phosphate + Diphosphate (R03531, EC 3.6.1.66). Catalysed by XTP/dITP diphosphohydrolase: rdgB.
2'-Deoxyinosine 5'-phosphate => Deoxyinosine. 2'-Deoxyinosine 5'-phosphate + H2O <=> Deoxyinosine + Orthophosphate (R12958, EC 3.1.3.5). Catalysed by 5'-nucleotidase: FPZ11_11320.
Deoxyinosine <=> Hypoxanthine. Deoxyinosine + Orthophosphate <=> Hypoxanthine + 2-Deoxy-D-ribose 1-phosphate (R02748, EC 2.4.2.1). Catalysed by purine-nucleoside phosphorylase: FPZ11_18055; purine-nucleoside phosphorylase: FPZ11_13045.
IDP <=> ITP. ATP + IDP <=> ADP + ITP (R00722, EC 2.7.4.6). Catalysed by nucleoside-diphosphate kinase: FPZ11_03680.
dAMP <=> dADP. ATP + dAMP <=> ADP + dADP (R01547, EC 2.7.4.3). Catalysed by adenylate kinase: FPZ11_09440.
dAMP => Deoxyadenosine. dAMP + H2O <=> Deoxyadenosine + Orthophosphate (R02088, EC 3.1.3.5). Catalysed by 5'-nucleotidase: FPZ11_11320.
Deoxyadenosine => Deoxyinosine. Deoxyadenosine + H2O <=> Deoxyinosine + Ammonia (R02556, EC 3.5.4.4). Catalysed by adenosine deaminase: FPZ11_18035.
Deoxyadenosine <=> Adenine. Deoxyadenosine + Orthophosphate <=> Adenine + 2-Deoxy-D-ribose 1-phosphate (R02557, EC 2.4.2.1). Catalysed by purine-nucleoside phosphorylase: FPZ11_18055; purine-nucleoside phosphorylase: FPZ11_13045.

## Modules complete in this genome
Adenine ribonucleotide biosynthesis, IMP => ADP,ATP (M00049)
Guanine ribonucleotide biosynthesis, IMP => GDP,GTP (M00050)
Pyrimidine ribonucleotide biosynthesis, UMP => UDP/UTP,CDP/CTP (M00052)
Deoxyribonucleotide biosynthesis, ADP/GDP/CDP/UDP => dATP/dGTP/dCTP/dUTP (M00053)
Pyrimidine deoxyribonucleotide biosynthesis, UDP => dTTP (M00938)
